Bordetella pertussis Tohama I SEED model (ModelSEED/ProjectNotebooks), a genome-scale metabolic model of Bordetella pertussis Tohama I: subsystems with one or two reactions

Threonine degradation
- L-Threonine <=> Glycine + Acetaldehyde in the cytosol. L-Threonine acetaldehyde-lyase (EC 4.1.2.5), encoded by peg.2112.

Fermentations: Mixed acid
- ATP + Acetate + H+ <=> ADP + Acetylphosphate in the cytosol. ATP:acetate phosphotransferase (EC 2.7.2.1), encoded by peg.875.
- Phosphate + Oxaloacetate + 2 H+ <=> H2O + CO2 + Phosphoenolpyruvate in the cytosol. Orthophosphate:oxaloacetate carboxyl-lyase (phosphorylating) (EC 4.1.1.31), encoded by peg.183.

Protocatechuate branch of beta-ketoadipate pathway
- H+ + 4-Carboxymuconolactone => CO2 + 3-oxoadipate-enol-lactone in the cytosol. 4-Carboxymuconolactone carboxy-lyase (EC 4.1.1.44), encoded by peg.198.
- Acetyl-CoA + Succinyl-CoA <=> CoA + 3-Oxoadipyl-CoA in the cytosol. Succinyl-CoA:acetyl-CoA C-acyltransferase (EC 2.3.1.16), encoded by peg.2436.

CMP-N-acetylneuraminate Biosynthesis
- H2O + UDP-N-acetylglucosamine <=> UDP + N-Acetyl-D-mannosamine in the cytosol. UDP-N-acetyl-D-glucosamine 2-epimerase (EC 5.1.3.14), encoded by peg.72.

Trehalose Biosynthesis
- Maltose <=> TRHL in the cytosol. Maltose alpha-D-glucosylmutase (EC 5.4.99.16), encoded by peg.1165.

Methicillin resistance in Staphylococci
- ATP + meso-2,6-Diaminopimelate + UDP-N-acetylmuramoyl-L-alanyl-D-glutamate => ADP + Phosphate + H+ + UDP-N-acetylmuramoyl-L-alanyl-D-gamma-glutamyl-meso-2-6-diaminopimelate in the cytosol. UDP-N-acetylmuramoyl-L-alanyl-D-glutamate:meso-2,6- (EC 6.3.2.13), encoded by peg.2675.

Lysine degradation
- L-Lysine + H+ => CO2 + Cadaverine in the cytosol. L-Lysine carboxy-lyase (EC 4.1.1.18), encoded by peg.159.

Aromatic amino acid degradation
- O2 + Phenylpyruvate => CO2 + 2-Hydroxyphenylacetate in the cytosol. Phenylpyruvate:oxygen oxidoreductase (hydroxylating,decarboxylating) (EC 1.13.11.27), encoded by peg.2685.

Protein Acetylation and Deacetylation in Bacteria
- ATP + CoA + Acetate + H+ <=> PPi + AMP + Acetyl-CoA in the cytosol. Acetate:CoA ligase (AMP-forming) (EC 6.2.1.1), encoded by peg.2084 or peg.2114.

Di-Inositol-Phosphate biosynthesis
- H2O + Inositol 1-phosphate => Phosphate + H+ + L-Inositol in the cytosol. myo-Inositol 1-phosphate phosphahydrolase (EC 3.1.3.25), encoded by peg.1664 or peg.2485.

Pyrimidine utilization
- H2O + 2 H+ + 3-Ureidopropanoate => CO2 + NH3 + beta-Alanine in the cytosol. N-Carbamoyl-beta-alanine amidohydrolase (EC 3.5.1.6), encoded by peg.1634.
- H2O + 2 H+ + 3-Ureidoisobutyrate => CO2 + NH3 + 3-Aminoisobutanoate in the cytosol. 3-Ureidoisobutyrate amidohydrolase (EC 3.5.1.6), encoded by peg.1634.

Protection from Reactive Oxygen Species
- 2 O2- => O2 + H2O2 in the cytosol. Superoxide:superoxide oxidoreductase (EC 1.15.1.1), encoded by peg.2438.
- 2 H2O2 => 2 H2O + O2 in the cytosol. hydrogen-peroxide:hydrogen-peroxide oxidoreductase (EC 1.11.1.6), encoded by peg.3417.

Phenylalanine and Tyrosine Branches from Chorismate
- NADP + Prephenate => NADPH + CO2 + p-hydroxyphenylpyruvate in the cytosol. Prephenate:NADP+ oxidoreductase(decarboxylating) (EC 1.3.1.13), encoded by peg.827.
- NAD + Prephenate => NADH + CO2 + p-hydroxyphenylpyruvate in the cytosol. Prephenate:NAD+ oxidoreductase(decarboxylating) (EC 1.3.1.12), encoded by peg.827.

D-galactarate, D-glucarate and D-glycerate catabolism
- 5-Dehydro-4-deoxy-D-glucarate <=> Pyruvate + Tartronate semialdehyde in the cytosol. 5-Dehydro-4-deoxy-D-glucarate tartronate-semialdehyde-lyase (EC 4.1.2.20), encoded by peg.2451.
- NAD + Glycerate <=> NADH + H+ + Tartronate semialdehyde in the cytosol. (R)-Glycerate:NAD+ oxidoreductase (EC 1.1.1.60), encoded by peg.2697.

Calvin-Benson cycle
- Sedoheptulose 1,7-bisphosphate <=> Glycerone-phosphate + D-Erythrose4-phosphate in the cytosol. Sedoheptulose 1,7-bisphosphate D-glyceraldehyde-3-phosphate-lyase (EC 4.1.2.13), encoded by peg.1332.

Menaquinone and Phylloquinone Biosynthesis
- S-Adenosyl-L-methionine + Demethylphylloquinone => S-Adenosyl-homocysteine + H+ + Vitamin K1 in the cytosol. rxn04674 (EC 2.1.1.-), encoded by peg.134.

Lipid A-Ara4N pathway ( Polymyxin resistance )
- H2O + 2 NAD + UDP-glucose <=> 2 NADH + 3 H+ + UDPglucuronate in the cytosol. UDPglucose:NAD+ oxidoreductase (EC 1.1.1.22), encoded by peg.1435 or peg.2787 or peg.3301.

Respiratory dehydrogenases 1
- 2 Cytochrome c3+ + L-Lactate <=> Pyruvate + 2 H+ + 2 Cytochrome c2+ in the cytosol. (S)-Lactate:ferricytochrome-c 2-oxidoreductase (EC 1.1.2.3), encoded by peg.1138 or peg.1469 or peg.417.
- 2 Cytochrome c3+ + D-Lactate <=> Pyruvate + 2 H+ + 2 Cytochrome c2+ in the cytosol. (R)-Lactate:ferricytochrome-c 2-oxidoreductase (EC 1.1.2.4), encoded by peg.567.

Pterin biosynthesis
- 4a-Hydroxytetrahydrobiopterin <=> H2O + Dihydrobiopterin in the cytosol. 4a-hydroxytetrahydrobiopterin hydro-lyase (EC 4.2.1.96), encoded by peg.2932.

Glu-tRNA(Gln) transamidation
- ATP + L-Glutamate + H+ + tRNA-Glu => PPi + AMP + L-Glutamyl-tRNA-Glu in the cytosol. L-Glutamate:tRNA(Glu) ligase (AMP-forming) (EC 6.1.1.17), encoded by peg.2628.

Glycolate, glyoxylate interconversions
- H2O + 2-Phosphoglycolate => Phosphate + H+ + Glycolate in the cytosol. 2-Phosphoglycolate phosphohydrolase (EC 3.1.3.18), encoded by peg.2880.

Choline and Betaine Uptake and Betaine Biosynthesis
- H2O + NADP + Betaine aldehyde <=> NADPH + 2 H+ + BET in the cytosol. p-Cumic alcohol:NADP+ oxidoreductase (EC 1.2.1.8), encoded by peg.312.
- H2O + NAD + Betaine aldehyde <=> NADH + 2 H+ + BET in the cytosol. p-cumic alcohol:NAD+ oxidoreductase (EC 1.2.1.8), encoded by peg.312.

Chorismate Synthesis
- Chorismate => Prephenate in the cytosol. Chorismate pyruvatemutase (EC 5.4.99.5), encoded by peg.826.

Teichoic and lipoteichoic acids biosynthesis
- H2O + Bactoprenyl diphosphate => Phosphate + H+ + Undecaprenylphosphate in the cytosol. Undecaprenyl-diphosphate phosphohydrolase (EC 3.6.1.27), encoded by peg.1666.

D-ribose utilization
- ribose-5-phosphate <=> D-Ribulose5-phosphate in the cytosol. D-Ribose-5-phosphate ketol-isomerase (EC 5.3.1.6), encoded by peg.2051.

Carotenoids
- Isopentenyldiphosphate + DMAPP => PPi + Geranyldiphosphate in the cytosol. Dimethylallyl-diphosphate:isopentenyl-diphosphate (EC 2.5.1.1), encoded by peg.2472 or peg.650.
- Isopentenyldiphosphate + Geranyldiphosphate => PPi + Farnesyldiphosphate in the cytosol. Geranyl-diphosphate:isopentenyl-diphosphate geranyltrans-transferase (EC 2.5.1.1), encoded by peg.2472 or peg.650.

Nudix proteins (nucleoside triphosphate hydrolases)
- H2O + dUTP => PPi + dUMP in the cytosol. dUTP nucleotidohydrolase (EC 3.6.1.19), encoded by peg.2279.

One-carbon metabolism by tetrahydropterines
- H2O + 10-Formyltetrahydrofolate => Formate + H+ + Tetrahydrofolate in the cytosol. 10-Formyltetrahydrofolate amidohydrolase (EC 3.5.1.10), encoded by peg.2215 or peg.2873.
- ATP + 5-Formyltetrahydrofolate => ADP + Phosphate + 5-10-Methenyltetrahydrofolate in the cytosol. 5-Formyltetrahydrofolate cyclo-ligase (ADP-forming) (EC 6.3.3.2), encoded by peg.2704.

Threonine anaerobic catabolism gene cluster
- ATP + H+ + Propionate <=> ADP + Propionyl phosphate in the cytosol. ATP:acetate phosphotransferase (EC 2.7.2.1), encoded by peg.875.

Maltose and Maltodextrin Utilization
- H2O + Maltose <=> 2 D-Glucose in the cytosol. alpha-D-Glucoside glucohydrolase (EC 3.2.1.20), encoded by peg.2486.

Sucrose Metabolism
- UTP + Glucose-1-phosphate <=> PPi + UDP-glucose in the cytosol. UTP:alpha-D-glucose-1-phosphate uridylyltransferase (EC 2.7.7.9), encoded by peg.3001.

Phenylalanine synthesis
- H+ + Prephenate => H2O + CO2 + Phenylpyruvate in the cytosol. Prephenate hydro-lyase (decarboxylating) (EC 4.2.1.51), encoded by peg.2030 or peg.826.

Glycerolipid and Glycerophospholipid Metabolism in Bacteria
- H2O + NAD + D-Glyceraldehyde <=> NADH + 2 H+ + Glycerate in the cytosol. D-Glyceraldehyde:NAD+ oxidoreductase (EC 1.2.1.3), encoded by peg.1883 or peg.2015 or peg.3612.
- ATP + Glycerate <=> ADP + 3-Phosphoglycerate in the cytosol. ATP:(R)-glycerate 3-phosphotransferase (EC 2.7.1.31), encoded by peg.2939.

Glutathione synthesis
- ATP + Glycine + gamma-Glutamylcysteine => ADP + Phosphate + GSH + H+ in the cytosol. gamma-L-Glutamyl-L-cysteine:glycine ligase (ADP-forming) (EC 6.3.2.3), encoded by peg.1313.

Mannose Metabolism
- D-mannose-6-phosphate <=> D-Mannose1-phosphate in the cytosol. D-Mannose 6-phosphate 1,6-phosphomutase (EC 5.4.2.8), encoded by peg.1722 or peg.2778.

Serine-glyoxylate cycle
- H2O + 5-10-Methenyltetrahydrofolate <=> H+ + 10-Formyltetrahydrofolate in the cytosol. 5,10-Methenyltetrahydrofolate 5-hydrolase(decyclizing) (EC 3.5.4.9), encoded by peg.2223 or peg.862.

Propanediol utilization
- Phosphate + H+ + Propionyl-CoA <=> CoA + Propionyl phosphate in the cytosol. acetyl-CoA:phosphate acetyltransferase (EC 2.3.1.8), encoded by peg.876.

Formate dehydrogenase
- NAD + Formate => NADH + CO2 in the cytosol. Formate:NAD+ oxidoreductase (EC 1.2.1.2), encoded by peg.1291.

tRNA processing
- Uracil + ribose-5-phosphate <=> H2O + Pseudouridine 5'-phosphate in the cytosol. Uracil hydro-lyase (adding D-ribose 5-phosphate) (EC 4.2.1.70), encoded by (peg.1001 and peg.1094 and peg.411) or (peg.1099 and peg.1301).

Terminal cytochrome C oxidases
- O2 + 4 H+ + 4 Cytochrome c2+ <=> 2 H2O + 4 Cytochrome c3+ in the cytosol. Ferrocytochrome-c:oxygen oxidoreductase (EC 1.9.3.1), encoded by (peg.1893 and peg.1894 and peg.1895 and peg.3656 and peg.3657) or peg.3313 or (peg.3316 and peg.3317).

Transport of Nickel and Cobalt
- H2O + 2 H+ + Urea => CO2 + 2 NH3 in the cytosol. Urea amidohydrolase (EC 3.5.1.5), encoded by peg.2801 and peg.2802 and peg.2804.

Glyoxylate Synthesis
- Isocitrate <=> Succinate + Glyoxalate in the cytosol. Isocitrate glyoxylate-lyase (EC 4.1.3.1), encoded by peg.1821.